One subsystem of Gut microbiome atlas model msp_0209, a genome-scale metabolic model of Enterobacter roggenkampii (metagenomic species pangenome msp_0209): 8 reactions.
The model file names no subsystems; reactions are grouped by the subsystem or pathway that their identifiers have in BiGG, VMH, KEGG or MetaCyc, so a group may be only a fragment of its pathway.

1. Isocitrate:NADP+ oxidoreductase (decarboxylating), EC 1.1.1.42
   NADP + Isocitrate -> NADPH + CO2 + 2-Oxoglutarate  (cytosol)

2. S-adenosylmethioninamine:cadaverine 3-aminopropyltransferase, EC 2.5.1.16
   S-Adenosylmethioninamine + Cadaverine -> H+ + 5-Methylthioadenosine + Aminopropylcadaverine  (cytosol)

3. glutathione hydralase (periplasmic), EC 2.3.2.2, 3.4.11.4
   H2O + GSH <-> L-Glutamate + Cys-Gly  (cytosol)

4. membrane alanyl aminopeptidase, EC 3.4.11.2, 3.4.11.1, 3.4.11.23, 3.4.13.3
   H2O + Cys-Gly <-> Glycine + L-Cysteine  (cytosol)

5. gamma-L-Glutamyl-L-cysteinyl-glycine:spermidine ligase (ADP-forming), EC 6.3.1.8, 6.3.1.9
   ATP + GSH + Spermidine -> ADP + Phosphate + H+ + Glutathionylspermidine  (cytosol)

6. gamma-L-Glutamyl-L-cysteinyl-glycine:spermidine amidase, EC 3.5.1.-, 3.5.1.78
   H2O + Glutathionylspermidine <-> GSH + Spermidine  (cytosol)

7. 2'-deoxyribonucleoside-diphosphate:tryparedoxin-disulfide, EC 1.17.4.1
   H2O + 2'-Deoxyribonucleoside diphosphate + Tryparedoxin disulfide -> 2 H+ + Ribonucleoside diphosphate + Tryparedoxin  (cytosol)

8. 2'-deoxyribonucleoside-diphosphate:trypanothione-disulfide, EC 1.17.4.1
   TSH + Ribonucleoside diphosphate -> H2O + TSST + 2'-Deoxyribonucleoside diphosphate  (cytosol)

Subsystem: Glutathione metabolism